Starch and sucrose metabolism in Homo sapiens
Subsystem of blankName (saracardoso/Metabolic_Models), a genome-scale metabolic model of Homo sapiens. It holds 38 reactions and 31 genes.

reaction | equation | compartment | EC | gene rule | PMID
MAR04122 | H2O + 2 NAD+ + UDP-glucose => 3 H+ + 2 NADH + UDP-glucuronate | cytosol | 1.1.1.22 | UGDH | 9737970, 9850599
MAR04837 | H2O + trehalose => 2 glucose | extracellular | 3.2.1.28 | TREH or PGGHG | 5125320, 8222277, 8773341, 9427547 Closed in the default model.
MAR09727 | UDP-glucose => H+ + UDP + glycogen | cytosol | 2.4.1.11 | GYS1 or GYS2 or PPP1R3C or PPP1R3B | - Closed in the default model.
MAR08568 | H2O + maltodecaose => fructose + maltononaose | cytosol | 3.2.1.1 | LYZL1 or AMY1B or AMY1C or AMY1A or AMY2B or AMY2A | - Closed in the default model.
MAR08570 | 2 H2O + maltononaose => 2 fructose + maltoheptaose | cytosol | 3.2.1.1 | LYZL1 or AMY1B or AMY1C or AMY1A or AMY2B or AMY2A | - Closed in the default model.
MAR08572 | H2O + maltoheptaose => fructose + maltohexaose | cytosol | 3.2.1.1 | LYZL1 or AMY1B or AMY1C or AMY1A or AMY2B or AMY2A | - Closed in the default model.
MAR08574 | H2O + maltohexaose => fructose + maltopentaose | cytosol | 3.2.1.1 | LYZL1 or AMY1B or AMY1C or AMY1A or AMY2B or AMY2A | - Closed in the default model.
MAR08576 | H2O + maltopentaose => fructose + maltotetraose | cytosol | 3.2.1.1 | LYZL1 or AMY1B or AMY1C or AMY1A or AMY2B or AMY2A | - Closed in the default model.
MAR08578 | H2O + maltotetraose => fructose + maltotriose | cytosol | 3.2.1.1 | LYZL1 or AMY1B or AMY1C or AMY1A or AMY2B or AMY2A | -
MAR08591 | H2O + maltotriose => glucose + maltose | cytosol | 3.2.1.20 | GANC or MGAM | -
MAR08582 | H2O + maltose => 2 fructose | cytosol | 3.2.1.1 | LYZL1 or AMY1B or AMY1C or AMY1A or AMY2B or AMY2A | - Closed in the default model.
MAR08587 | H2O + maltose => 2 glucose | cytosol | 3.2.1.20 | GANC or MGAM | - Closed in the default model.
MAR08580 | H2O + maltotriose => fructose + maltose | cytosol | 3.2.1.1 | LYZL1 or AMY1B or AMY1C or AMY1A or AMY2B or AMY2A | - Closed in the default model.
MAR08569 | H2O + maltodecaose => glucose + maltononaose | extracellular | 3.2.1.1 | LYZL1 or AMY1B or AMY1C or AMY1A or AMY2B or AMY2A | - Closed in the default model.
MAR08571 | 2 H2O + maltononaose => 2 glucose + maltoheptaose | extracellular | 3.2.1.1 | LYZL1 or AMY1B or AMY1C or AMY1A or AMY2B or AMY2A | - Closed in the default model.
MAR08573 | H2O + maltoheptaose => glucose + maltohexaose | extracellular | 3.2.1.1 | LYZL1 or AMY1B or AMY1C or AMY1A or AMY2B or AMY2A | - Closed in the default model.
MAR08575 | H2O + maltohexaose => glucose + maltopentaose | extracellular | 3.2.1.1 | LYZL1 or AMY1B or AMY1C or AMY1A or AMY2B or AMY2A | - Closed in the default model.
MAR08577 | H2O + maltopentaose => glucose + maltotetraose | extracellular | 3.2.1.1 | LYZL1 or AMY1B or AMY1C or AMY1A or AMY2B or AMY2A | - Closed in the default model.
MAR08579 | H2O + maltotetraose => glucose + maltotriose | extracellular | 3.2.1.1 | LYZL1 or AMY1B or AMY1C or AMY1A or AMY2B or AMY2A | - Closed in the default model.
MAR08581 | H2O + maltotriose => glucose + maltose | extracellular | 3.2.1.1 | LYZL1 or AMY1B or AMY1C or AMY1A or AMY2B or AMY2A | - Closed in the default model.
MAR03989 | H2O + maltose => 2 glucose | extracellular | 3.2.1.20 | CAPN3 or GAA or GANC or MGAM | 1885588, 2141837, 3128290, 6362728, 7358666 Closed in the default model.
MAR08592 | H2O + maltotriose => glucose + maltose | lysosome | 3.2.1.20 | GAA | - Closed in the default model.
MAR08589 | H2O + maltose => 2 glucose | lysosome | 3.2.1.20 | GAA | - Closed in the default model.
MAR08583 | 8 H2O + starch structure 1 => 8 glucose + starch structure 2 | extracellular | 3.2.1.3 | MGAM | - Closed in the default model.
MAR08584 | H2O + starch structure 2 => glucose + maltose | extracellular | 3.2.1.10 | SI | - Closed in the default model.
MAR00072: Alpha-Amylase, Extracellular (Glygn2 -> Glygn4) | 8 H2O + glycogenin G4G7 => 8 glucose + Glycogen, Structure 4 (Glycogenin-1,6-{2[1,4-Glc], [1,4-Glc]}) | extracellular | 3.2.1.1 | (SLC7A9 and SLC3A1) or SLC3A2 or AMY1B or AMY1C or AMY1A or AMY2B or AMY2A | - Closed in the default model.
MAR01560: Oligo-1, 6-Glucosidase (Glygn4 -> Glygn5), Extracellular | H2O + Glycogen, Structure 4 (Glycogenin-1,6-{2[1,4-Glc], [1,4-Glc]}) => glucose + Glycogen, Structure 5 (Glycogenin-2[1,4-Glc]) | extracellular | 3.2.1.10 | SI | - Closed in the default model.
MAR01812: Alpha, Alpha-Trehalase | H2O + trehalose => 2 glucose | cytosol | 3.2.1.28 | TREH or PGGHG | - Closed in the default model.
MAR02021: UDPglucose Pyrophosphohydrolase | H2O + UDP-glucose => 2 H+ + UMP + glucose-1-phosphate | extracellular | 3.6.1.45 | ENPP3 or ENPP1 | 11579996, 11946484, 12429023, 12846830, 1315502, 2822037, 2848456, 3001038, 4403504, 7532398, 7860751, 8001561
MAR05395 | glycogenin + 8 UDP-glucose => glycogenin G8 + 8 H+ + 8 UDP | cytosol | 2.4.1.186 | GYG2 or GYG1 | 12133002, 4475632, 5810070
MAR05396 | glycogenin G8 + 3 UDP-glucose => glycogenin G11 + 3 H+ + 3 UDP | cytosol | 2.4.1.11 | GYG2 or GYS1 or GYS2 or GYG1 | 12133002, 4475632, 5810070
MAR05397 | glycogenin G11 => glycogenin G4G7 | cytosol | 2.4.1.18 | GBE1 | 12133002, 4475632, 5810070
MAR05398 | glycogenin G4G7 + 3 Pi => 3 glucose-1-phosphate + glycogenin G4G4 | cytosol | 2.4.1.1 | PYGM or PYGL or PYGB | 12133002, 4475632, 5810070
MAR08585 | 1,3-bisphospho-D-glycerate + glucose-1-phosphate => 3-phospho-D-glycerate + glucose-1,6-bisphosphate | cytosol | 2.7.1.106 | PGM2L1 | -
MAR05399 | glycogenin G4G4 => glycogenin G7G1 | cytosol | 2.4.1.25 | AGL | 12133002, 4475632, 5810070
MAR05400 | glycogenin G7G1 + H2O => glucose + glycogenin G7 | cytosol | 3.2.1.33 | AGL | 12133002, 4475632, 5810070
MAR05401 | glycogenin G7 + 7 Pi => 7 glucose-1-phosphate + glycogenin | cytosol | 2.4.1.1 | PYGM or PYGL or PYGB | 12133002, 4475632, 5810070
MAR01380: Glycogen Debranching Enzyme | glycogenin G4G4 + H2O => glucose + glycogenin G7 | cytosol | 3.2.1.33 | AGL | 1374391